A KEGG organism pathway
Organism: Paenarthrobacter sp. YJN-D (Prokaryotes > Bacteria > Actinomycetota > Paenarthrobacter)
The steps and any description are KEGG's general ones. This genome's genes are matched to them by orthology.
Only part of this genome's gene assignments is listed here.

## Reaction sequence 1 (genes listed for only part of it)
1. D-Glucose 1-phosphate => ADP-glucose. ATP + D-Glucose 1-phosphate <=> Diphosphate + ADP-glucose (R00948, EC 2.7.7.27). Catalysed by glucose-1-phosphate adenylyltransferase: glgC (HMI60_03130).
2. ADP-glucose => Amylose. Reaction R02421.
3. Amylose <=> Starch (R02110, EC 2.4.1.18). Catalysed by 1,4-alpha-glucan branching enzyme: HMI60_08255.
4. Starch => Maltodextrin. Starch + n H2O <=> (n+1) Maltodextrin (R11261, EC 3.2.1.68). Catalysed by isoamylase: glgX (HMI60_14025).
5. Maltodextrin <=> 1-alpha-D-[(1->4)-alpha-D-Glucosyl](n-1)-alpha-D-glucopyranoside (R01824, EC 5.4.99.15). Catalysed by (1->4)-alpha-D-glucan 1-alpha-D-glucosylmutase: treY (HMI60_14020).
6. 1-alpha-D-[(1->4)-alpha-D-Glucosyl](n-1)-alpha-D-glucopyranoside => alpha,alpha-Trehalose. 1-alpha-D-[(1->4)-alpha-D-Glucosyl](n-1)-alpha-D-glucopyranoside + H2O <=> alpha,alpha-Trehalose + Maltodextrin (R11256, EC 3.2.1.141). Catalysed by maltooligosyltrehalose trehalohydrolase: treZ (HMI60_14015).

## Reaction sequence 2
1. Starch => D-Glucose 1-phosphate. Starch + Orthophosphate <=> Amylose + D-Glucose 1-phosphate (R02111, EC 2.4.1.1). Catalysed by glycogen phosphorylase: glgP (HMI60_08240); glycogen debranching enzyme: glgX (HMI60_08210).
2. D-Glucose 1-phosphate <=> D-Glucose 6-phosphate (R08639, EC 5.4.2.2). Catalysed by phosphoglucomutase: HMI60_00600.

## Further reactions
* D-Glucose 1-phosphate => UDP-glucose. UTP + D-Glucose 1-phosphate <=> Diphosphate + UDP-glucose (R00289, EC 2.7.7.9). Catalysed by UTP--glucose-1-phosphate uridylyltransferase: galU (HMI60_13825).
* D-Glucose => D-Glucose 6-phosphate. ATP + D-Glucose <=> ADP + D-Glucose 6-phosphate (R00299, EC 2.7.1.2). Catalysed by glucokinase: HMI60_00330, HMI60_01095, HMI60_07855, HMI60_11090.
* alpha,alpha-Trehalose => D-Glucose + beta-D-Glucose 1-phosphate. alpha,alpha-Trehalose + Orthophosphate <=> D-Glucose + beta-D-Glucose 1-phosphate (R02727, EC 2.4.1.64). Catalysed by alpha,alpha-trehalose phosphorylase: HMI60_05715.
* D-Glucose 6-phosphate <=> D-Fructose 6-phosphate (R00771, EC 5.3.1.9). Catalysed by glucose-6-phosphate isomerase: HMI60_02895.
* UDP-glucose + D-Glucose 6-phosphate => alpha,alpha'-Trehalose 6-phosphate. UDP-glucose + alpha-D-Glucose 6-phosphate <=> UDP + alpha,alpha'-Trehalose 6-phosphate (R02737, EC 2.4.1.15). Catalysed by trehalose 6-phosphate synthase: HMI60_08390.
* alpha,alpha'-Trehalose 6-phosphate => alpha,alpha-Trehalose. alpha,alpha'-Trehalose 6-phosphate + H2O <=> alpha,alpha-Trehalose + Orthophosphate (R02778, EC 3.1.3.12). Catalysed by trehalose 6-phosphate phosphatase: otsB (HMI60_08385).
* D-Glucose 1-phosphate + ADP-glucose => alpha-Maltose 1-phosphate. ADP-glucose + D-Glucose 1-phosphate <=> ADP + alpha-Maltose 1-phosphate (R11530, EC 2.4.1.342). Catalysed by alpha-maltose-1-phosphate synthase: glgA (HMI60_03135).
* alpha-Maltose 1-phosphate => Amylose. alpha-Maltose 1-phosphate + Amylose(n) <=> Orthophosphate + Amylose(n+2) (R09994, EC 2.4.99.16). Catalysed by starch synthase (maltosyl-transferring): HMI60_08245.
* Cellobiose => D-Glucose. Cellobiose + H2O <=> 2 D-Glucose (R00306, EC 3.2.1.21). Catalysed by beta-glucosidase: HMI60_07060, HMI60_19515; beta-glucosidase: HMI60_14310.
* 6-Phospho-beta-D-glucosyl-(1,4)-D-glucose => D-Glucose 6-phosphate + D-Glucose. 6-Phospho-beta-D-glucosyl-(1,4)-D-glucose + H2O <=> D-Glucose + D-Glucose 6-phosphate (R00839, EC 3.2.1.86). Catalysed by 6-phospho-beta-glucosidase: HMI60_13985.
* Cellodextrin => Cellobiose + D-Glucose. Cellodextrin + (n-2) H2O <=> (n-2) D-Glucose + Cellobiose (R02887, EC 3.2.1.21). Catalysed by beta-glucosidase: HMI60_07060, HMI60_19515; beta-glucosidase: HMI60_14310.
* Starch <=> Dextrin + Maltose (R02112, EC 3.2.1.1). Catalysed by maltose alpha-D-glucosyltransferase / alpha-amylase: treS (HMI60_08250).
* Maltose => D-Glucose. Maltose + H2O <=> 2 D-Glucose (R00028, EC 3.2.1.20). Catalysed by alpha-glucosidase: HMI60_08290, HMI60_08310, HMI60_14605.
* Maltose <=> alpha,alpha-Trehalose (R01557, EC 5.4.99.16). Catalysed by maltose alpha-D-glucosyltransferase / alpha-amylase: treS.
* Maltodextrin => Maltose. Maltodextrin + H2O <=> Maltose (R11262, EC 3.2.1.1). Catalysed by maltose alpha-D-glucosyltransferase / alpha-amylase: treS.
* Sucrose => D-Glucose + D-Fructose. Sucrose + H2O <=> D-Fructose + D-Glucose (R00801, EC 3.2.1.20, 3.2.1.26). Catalysed by alpha-glucosidase: HMI60_08290, HMI60_08310, HMI60_14605; beta-fructofuranosidase: HMI60_01995, HMI60_08535, HMI60_15160.
* D-Fructose => D-Fructose 6-phosphate. ATP + D-Fructose <=> ADP + D-Fructose 6-phosphate (R00760, EC 2.7.1.4). Catalysed by fructokinase: HMI60_00390, HMI60_06110, HMI60_07280.
* Sucrose 6-phosphate => D-Fructose + D-Glucose 6-phosphate. Sucrose 6-phosphate + H2O <=> D-Fructose + D-Glucose 6-phosphate (R03921, EC 3.2.1.26). Catalysed by beta-fructofuranosidase: HMI60_01995, HMI60_08535, HMI60_15160.
* Sucrose => Levan + D-Glucose. D-Glucose + Levan <=> Sucrose + Levan (R05140, EC 2.4.1.10). Catalysed by levansucrase: HMI60_10790.
* Levan => Levanbiose. Levan + H2O <=> Levan + Levanbiose (R10784, EC 3.2.1.64). Catalysed by levanbiose-producing levanase: HMI60_02000.
* beta-D-Glucoside => D-Glucose. beta-D-Glucoside + H2O <=> D-Glucose + ROH (R03527, EC 3.2.1.21). Catalysed by beta-glucosidase: HMI60_07060, HMI60_19515; beta-glucosidase: HMI60_14310.

This pathway is Starch and sucrose metabolism - Paenarthrobacter sp. YJN-D.
KEGG pathway payn00500
Class: Metabolism > Carbohydrate metabolism
